Exchange and demand reactions in an organism or community that the file does not name
Subsystem of . (ModelSEED/MicrobiomeNotebooks), a genome-scale metabolic model of an organism or community that the file does not name. It holds 79 reactions.

Boundary reactions, extracellular, both ways: Deoxycytidine; Fe2+; Enterobactin; Thymidine; Putrescine; Phosphate; Formate; Zn2+; Phosphonate; H2; crotonobetaine; fe3; Fe-enterochlin; H+; Mg; Hg2+; D-Malate; Deoxyadenosine; Mn2+; Methanol; Calomide; D-Lactate; XAN; Deoxyguanosine; H2S2O3; D-Galacturonate; Cu2+; Cl-; Xylose; Acetate; Fumarate; CO2; Sulfate; Ethanol; Pyruvate; Co2+; H2S; Na+; Glucuronate; Acetaldehyde; O2; Succinate; L-Lysine; Cytidine; (R)-1,2-Propanediol; H2O; Sulfite; Pb; L-Proline; L-Fucose; Uracil; Deoxyuridine; PPi; K+; Urea; Spermidine; Inosine; Cbl; Cd2+; Adenosine; Uridine; Butyro-betaine; Guanosine; Vitamin B12; chromate; NH3; Melibiose; Adenine; L-Lactate; ARSENOBETAINE; Deoxyinosine; Tetrathionate; BET; Oxalate.
Boundary reactions, cytosol, leaves the system: p-Cresol; S-Adenosyl-4-methylthio-2-oxobutanoate; 5'-Deoxyadenosine; Biomass; glycogen(n-1).